One subsystem of Oxford Tomato Core Model (cropsinsilico/ODE_FBA_Photosynthesis2021), a genome-scale metabolic model of an organism or community that the file does not name: 3 reactions.

1. GLUTATHIONE-REDUCT-NADPH-RXN:Glutathione reductase (NADPH), EC 1.8.1.7
   NADPH + 0.91 OXIDIZED-GLUTATHIONE + 0.09 OXIDIZED-GLUTATHIONE + 1.09 H+ -> 2 GSH + NADP  (mitochondrion)

2. GLUTATHIONE-PEROXIDASE-RXN:NIL, EC 1.11.1.9
   HYDROGEN-PEROXIDE + 2 GSH -> 0.09 H+ + 2 H2O + 0.09 OXIDIZED-GLUTATHIONE + 0.91 OXIDIZED-GLUTATHIONE  (plastid)

3. GLUTATHIONE-REDUCT-NADPH-RXN:Glutathione reductase (NADPH), EC 1.8.1.7
   0.91 OXIDIZED-GLUTATHIONE + 1.09 H+ + NADPH + 0.09 OXIDIZED-GLUTATHIONE -> NADP + 2 GSH  (plastid)

Subsystem: glutathione redox reactions I